Aquifex_aeolicus_VF5_SEED_model (dengxiao01/model_contorl): Pyrimidine metabolism
Organism: Aquifex aeolicus VF5
5 reactions and 5 genes.
The model file names no subsystems; reactions are grouped by the subsystem or pathway that their identifiers have in BiGG, VMH, KEGG or MetaCyc, so a group may be only a fragment of its pathway.

reaction | equation | compartment | EC | gene rule | PMID
mnxr146329c3 | CDP + Thioredoxin -> dCDP + trdox + H2O | cytoplasm | 1.17.4.1 | peg.1055 or peg.77 | -
mnxr146530c3 | NADP(+) + Thioredoxin <-> trdox + NADPH | cytoplasm | 1.6.4.5, 1.8.1.9 | peg.365 | -
mnxr146335c3 | UDP + Thioredoxin -> dUDP + trdox + H2O | cytoplasm | 1.17.4.1 | peg.1055 or peg.77 | -
mnxr189682c3 | CMP + IDP + H(+) <-> ITP + cytidine | cytoplasm | 2.7.1.48 | peg.1491 | -
mnxr190283c3 | CTP + H(+) + H2O -> UTP + NH4(+) | cytoplasm | 3.5.4.13 | peg.1119 | -